AGORA 1.03 Alistipes putredinis DSM 17216: Purine catabolism
Organism: Alistipes putredinis DSM 17216
8 reactions and 5 genes.

reaction | equation | compartment | EC | gene rule | PMID
5aizc decarboxylase | 5-amino-1-(5-phospho-D-ribosyl)imidazole-4-carboxylate + proton => 5-amino-1-(5-phospho-D-ribosyl)imidazole + carbon dioxide | cytosol | - | g.1522.peg.1996 or g.1522.peg.1116 | -
5-Nucleotidase (IMP) | Water + IMP => Inosine + hydrogenphosphate | cytosol | 3.1.3.5, 3.1.3.99 | - | -
Purine-Nucleoside Phosphorylase (Inosine) | Inosine + hydrogenphosphate <=> Hypoxanthine + alpha-D-Ribose 1-phosphate | cytosol | 2.4.2.1, 2.4.2.15 | g.1522.peg.1131 or g.1522.peg.1717 | -
Purine-Nucleoside Phosphorylase (Deoxyinosine) | Deoxyinosine + hydrogenphosphate <=> 2-Deoxy-D-ribose 1-phosphate + Hypoxanthine | cytosol | 2.4.2.1, 2.4.2.4 | g.1522.peg.1131 or g.1522.peg.1717 | -
Purine-Nucleoside Phosphorylase (Deoxyadenosine) | 2-deoxyadenosine + hydrogenphosphate <=> 2-Deoxy-D-ribose 1-phosphate + Adenine | cytosol | 2.4.2.1 | g.1522.peg.1131 or g.1522.peg.1717 | -
Purine-Nucleoside Phosphorylase (Deoxyguanosine) | Deoxyguanosine + hydrogenphosphate <=> 2-Deoxy-D-ribose 1-phosphate + Guanine | cytosol | 2.4.2.1, 2.4.2.4 | g.1522.peg.1131 or g.1522.peg.1717 | -
Purine-Nucleoside Phosphorylase (Guanosine) | Guanosine + hydrogenphosphate <=> Guanine + alpha-D-Ribose 1-phosphate | cytosol | 2.4.2.1, 2.4.2.15 | g.1522.peg.1131 or g.1522.peg.1717 | -
Xanthine phosphoribosyltransferase, reversible | Diphosphate + Xanthosine 5-phosphate <=> 5-Phospho-alpha-D-ribose 1-diphosphate + Xanthine | cytosol | - | g.1522.peg.889 | -

Genes: g.1522.peg.1996, g.1522.peg.1116, g.1522.peg.1131, g.1522.peg.1717, g.1522.peg.889